Cardiolipin Biosynthesis CL(a-13:0/14:0/18:0/20:0) (SMP0230607)

Organism: Homo sapiens
Category: Metabolite Pathway / Metabolic

Description:
Cardiolipin (CL) is an important component of the inner mitochondrial membrane where it constitutes about 20% of the total lipid composition. It is essential for the optimal function of numerous enzymes that are involved in mitochondrial energy metabolism (Wikipedia). Cardiolipin biosynthesis occurs mainly in the mitochondria, but there also exists an alternative synthesis route for CDP-diacylglycerol that takes place in the endoplasmic reticulum. This second route may supplement this pathway. All membrane-localized enzymes are coloured dark green in the image. First, dihydroxyacetone phosphate (or glycerone phosphate) from glycolysis is used by the cytosolic enzyme glycerol-3-phosphate dehydrogenase [NAD(+)] to synthesize sn-glycerol 3-phosphate. Second, the mitochondrial outer membrane enzyme glycerol-3-phosphate acyltransferase esterifies an acyl-group to the sn-1 position of sn-glycerol 3-phosphate to form 1-acyl-sn-glycerol 3-phosphate (lysophosphatidic acid or LPA). Third, the enzyme 1-acyl-sn-glycerol-3-phosphate acyltransferase converts LPA into phosphatidic acid (PA or 1,2-diacyl-sn-glycerol 3-phosphate) by esterifying an acyl-group to the sn-2 position of the glycerol backbone. PA is then transferred to the inner mitochondrial membrane to continue cardiolipin synthesis. Fourth, magnesium-dependent phosphatidate cytidylyltransferase catalyzes the conversion of PA into CDP-diacylglycerol. Fifth, CDP-diacylglycerol--glycerol-3-phosphate 3-phosphatidyltransferase synthesizes phosphatidylglycerophosphate (PGP). Sixth, phosphatidylglycerophosphatase and protein-tyrosine phosphatase dephosphorylates PGP to form phosphatidylglycerol (PG). Last, cardiolipin synthase catalyzes the synthesis of cardiolipin by transferring a phosphatidyl group from a second CDP-diacylglycerol to PG. It requires a divalent metal cation cofactor.

Reactions among these elements:
1. Dihydroxyacetone phosphate + NADH => Glycerol 3-phosphate + NAD; enzyme: Glycerol-3-phosphate dehydrogenase [NAD(+)], cytoplasmic (GPD1)
2. Anteisotridecanoyl-CoA + Glycerol 3-phosphate => Coenzyme A + LysoPA(a-13:0/0:0); enzyme: Glycerol-3-phosphate acyltransferase (GPAM)

Proteins:
Glycerol-3-phosphate dehydrogenase [NAD(+)], cytoplasmic (GPD1, P21695); 1-Acyl-sn-glycerol-3-phosphate acyltransferase epsilon (AGPAT5, Q9NUQ2); Phosphatidate cytidylyltransferase 2 (CDS2, O95674); CDP-diacylglycerol--glycerol-3-phosphate 3-phosphatidyltransferase, mitochondrial (PGS1, Q32NB8); Phosphatidylglycerophosphatase and protein-tyrosine phosphatase 1 (PTPMT1, Q8WUK0); Cardiolipin synthase (CRLS1, Q9UJA2); Glycerol-3-phosphate acyltransferase

Genes in the diagram:
GPAM

Metabolites:
Anteisotridecanoyl-CoA; CDP-DG(18:0/20:0); Coenzyme A; Cytidine monophosphate; Cytidine triphosphate; Dihydroxyacetone phosphate; Glycerol 3-phosphate; Hydrogen Ion; LysoPA(a-13:0/0:0); NAD; NADH; PG(16:0/16:0); Phosphate; Pyrophosphate; Tetradecanoyl-CoA ; Water

References:
PMID 16678169, PMID 21173190, PMID 22409430, PMID 16460752, PMID 24549054, PMID 7772607, PMID 14702039, PMID 17974005